Degradation of aromatic compounds - Acinetobacter johnsonii
KEGG pathway ajo01220
Organism: Acinetobacter johnsonii (Prokaryotes > Bacteria > other Gammaproteobacteria > Acinetobacter)
Derived from the reference map by orthology, which does not show that the pathway is active here.
Class: Pathway map

Microorganisms are known to be capable of degrading diverse chemical substances including man-made chemicals in the environment that are mostly aromatic compounds. This diagram illustrates combination patterns of reaction modules for biodegradation of aromatic compounds, consisting of three main types of ring dihydroxylation modules, followed by meta- or ortho-cleavage modules, together with an optional preprocessing module for converting methyl group to carboxyl group on the aromatic ring.

[Benzoate degradation, benzoate => catechol / methylbenzoate => methylcatechol (module M00551, complete in this genome)]
1) Benzoate => (1R,6S)-1,6-Dihydroxycyclohexa-2,4-diene-1-carboxylate. Benzoate + NADH + H+ + Oxygen <=> (1R,6S)-1,6-Dihydroxycyclohexa-2,4-diene-1-carboxylate + NAD+ (R05621, EC 1.14.12.10). Catalysed by benzoate/toluate 1,2-dioxygenase subunit alpha: RZ95_08900; benzoate/toluate 1,2-dioxygenase subunit beta: RZ95_08905; benzoate/toluate 1,2-dioxygenase reductase component: RZ95_08910.
2) (1R,6S)-1,6-Dihydroxycyclohexa-2,4-diene-1-carboxylate => Catechol. (1R,6S)-1,6-Dihydroxycyclohexa-2,4-diene-1-carboxylate + NAD+ <=> Catechol + NADH + CO2 + H+ (R00813, EC 1.3.1.25). Catalysed by dihydroxycyclohexadiene carboxylate dehydrogenase: RZ95_08915.
3) New starting compound: Toluate => cis-1,2-Dihydroxy-4-methylcyclohexa-3,5-diene-1-carboxylate. Toluate + Oxygen + NADH + H+ <=> cis-1,2-Dihydroxy-4-methylcyclohexa-3,5-diene-1-carboxylate + NAD+ (R05290, EC 1.14.12.-). Catalysed by benzoate/toluate 1,2-dioxygenase subunit alpha: RZ95_08900; benzoate/toluate 1,2-dioxygenase subunit beta: RZ95_08905; benzoate/toluate 1,2-dioxygenase reductase component: RZ95_08910.
4) cis-1,2-Dihydroxy-4-methylcyclohexa-3,5-diene-1-carboxylate => 4-Methylcatechol. cis-1,2-Dihydroxy-4-methylcyclohexa-3,5-diene-1-carboxylate + NAD+ <=> 4-Methylcatechol + CO2 + NADH + H+ (R05292, EC 1.3.1.67). Catalysed by dihydroxycyclohexadiene carboxylate dehydrogenase: RZ95_08915.
5) New starting compound: o-Toluate => 1,2-Dihydroxy-6-methylcyclohexa-3,5-dienecarboxylate. o-Toluate + Oxygen + NADH + H+ <=> 1,2-Dihydroxy-6-methylcyclohexa-3,5-dienecarboxylate + NAD+ (R05428, EC 1.14.12.-). Catalysed by benzoate/toluate 1,2-dioxygenase subunit alpha: RZ95_08900; benzoate/toluate 1,2-dioxygenase subunit beta: RZ95_08905; benzoate/toluate 1,2-dioxygenase reductase component: RZ95_08910.
6) 1,2-Dihydroxy-6-methylcyclohexa-3,5-dienecarboxylate => 2,3-Dihydroxytoluene. 1,2-Dihydroxy-6-methylcyclohexa-3,5-dienecarboxylate + NAD+ <=> 2,3-Dihydroxytoluene + NADH + CO2 + H+ (R05314, EC 1.3.1.68). Catalysed by dihydroxycyclohexadiene carboxylate dehydrogenase: RZ95_08915.
7) New starting compound: m-Methylbenzoate => 1,6-Dihydroxy-5-methylcyclohexa-2,4-dienecarboxylate. m-Methylbenzoate + NADH + Oxygen + H+ <=> 1,6-Dihydroxy-5-methylcyclohexa-2,4-dienecarboxylate + NAD+ (R05665, EC 1.14.12.-). Catalysed by benzoate/toluate 1,2-dioxygenase subunit alpha: RZ95_08900; benzoate/toluate 1,2-dioxygenase subunit beta: RZ95_08905; benzoate/toluate 1,2-dioxygenase reductase component: RZ95_08910.
8) 1,6-Dihydroxy-5-methylcyclohexa-2,4-dienecarboxylate => 2,3-Dihydroxytoluene. 1,6-Dihydroxy-5-methylcyclohexa-2,4-dienecarboxylate + NAD+ <=> 2,3-Dihydroxytoluene + CO2 + NADH + H+ (R05309, EC 1.3.1.-). Catalysed by dihydroxycyclohexadiene carboxylate dehydrogenase: RZ95_08915.

[Catechol ortho-cleavage, catechol => 3-oxoadipate (module M00568, complete in this genome)]
1) Catechol => cis,cis-Muconate. Catechol + Oxygen <=> cis,cis-Muconate (R00817, EC 1.13.11.1). Catalysed by catechol 1,2-dioxygenase: RZ95_08895, RZ95_18840.
2) cis,cis-Muconate <=> (S)-5-Oxo-2,5-dihydrofuran-2-acetate (R06989, EC 5.5.1.1). Catalysed by muconate cycloisomerase: RZ95_08885.
3) (S)-5-Oxo-2,5-dihydrofuran-2-acetate <=> 2-Oxo-2,3-dihydrofuran-5-acetate (R06990, EC 5.3.3.4). Catalysed by muconolactone D-isomerase: RZ95_08890.
4) 2-Oxo-2,3-dihydrofuran-5-acetate => 3-Oxoadipate. 2-Oxo-2,3-dihydrofuran-5-acetate + H2O <=> 3-Oxoadipate (R02991, EC 3.1.1.24). Catalysed by 3-oxoadipate enol-lactonase: RZ95_08940, RZ95_12770.

[Benzene degradation, benzene => catechol (module M00548, complete in this genome)]
1) Benzene => Phenol. Benzene + Oxygen + NADH + H+ <=> Phenol + NAD+ + H2O (R10042, EC 1.14.13.244). Catalysed by phenol/toluene 2-monooxygenase (NADH) P3/A3: RZ95_18650; phenol/toluene 2-monooxygenase (NADH) P1/A1: RZ95_18660; phenol/toluene 2-monooxygenase (NADH) P2/A2: RZ95_18655; phenol/toluene 2-monooxygenase (NADH) P4/A4: RZ95_18645; phenol/toluene 2-monooxygenase (NADH) P5/A5: RZ95_18640; phenol/toluene 2-monooxygenase (NADH) P0/A0: RZ95_18665.
2) Phenol => Catechol. Phenol + Oxygen + NADH + H+ <=> Catechol + NAD+ + H2O (R10043, EC 1.14.13.244). Catalysed by phenol/toluene 2-monooxygenase (NADH) P3/A3: RZ95_18650; phenol/toluene 2-monooxygenase (NADH) P1/A1: RZ95_18660; phenol/toluene 2-monooxygenase (NADH) P2/A2: RZ95_18655; phenol/toluene 2-monooxygenase (NADH) P4/A4: RZ95_18645; phenol/toluene 2-monooxygenase (NADH) P5/A5: RZ95_18640; phenol/toluene 2-monooxygenase (NADH) P0/A0: RZ95_18665.

[Further reactions]
* Catechol => 2-Hydroxymuconate semialdehyde. Catechol + Oxygen <=> 2-Hydroxymuconate semialdehyde (R00816, EC 1.13.11.2). Catalysed by catechol 2,3-dioxygenase: RZ95_18630.
* 2-Hydroxymuconate semialdehyde => 2-Hydroxy-2,4-pentadienoate. 2-Hydroxy-2,4-pentadienoate + Formate <=> 2-Hydroxymuconate semialdehyde + H2O (R02604, EC 3.7.1.9). Catalysed by 2-hydroxymuconate-semialdehyde hydrolase: RZ95_18625.
* 2-Hydroxy-2,4-pentadienoate => 4-Hydroxy-2-oxopentanoate. 2-Hydroxy-2,4-pentadienoate + H2O <=> 4-Hydroxy-2-oxopentanoate (R02601, EC 4.2.1.80). Catalysed by 2-keto-4-pentenoate hydratase: RZ95_18615.
* 4-Hydroxy-2-oxopentanoate => Pyruvate + Acetaldehyde. Acetaldehyde + Pyruvate <=> 4-Hydroxy-2-oxopentanoate (R00750, EC 4.1.3.39). Catalysed by 4-hydroxy 2-oxovalerate aldolase: RZ95_18605.
* Acetaldehyde => Acetyl-CoA. Acetaldehyde + CoA + NAD+ <=> Acetyl-CoA + NADH + H+ (R00228, EC 1.2.1.10). Catalysed by acetaldehyde dehydrogenase: RZ95_18610.
* 4-Methylcatechol => 2-Hydroxy-5-methyl-cis,cis-muconic semialdehyde. 4-Methylcatechol + Oxygen <=> 2-Hydroxy-5-methyl-cis,cis-muconic semialdehyde (R05295, EC 1.13.11.2). Catalysed by catechol 2,3-dioxygenase: RZ95_18630.
* 2-Hydroxy-5-methyl-cis,cis-muconic semialdehyde => 2-Hydroxy-cis-hex-2,4-dienoate. 2-Hydroxy-5-methyl-cis,cis-muconic semialdehyde + H2O <=> Formate + 2-Hydroxy-cis-hex-2,4-dienoate (R05865, EC 3.7.1.9). Catalysed by 2-hydroxymuconate-semialdehyde hydrolase: RZ95_18625.
* 4-Methylbenzyl alcohol => p-Tolualdehyde. 4-Methylbenzyl alcohol + NAD+ <=> p-Tolualdehyde + NADH + H+ (R05282, EC 1.1.1.90). Catalysed by aryl-alcohol dehydrogenase: RZ95_18870.
* 2-Methylbenzyl alcohol => 2-Methylbenzaldehyde. 2-Methylbenzyl alcohol + NAD+ <=> 2-Methylbenzaldehyde + NADH + H+ (R05348, EC 1.1.1.90). Catalysed by aryl-alcohol dehydrogenase: RZ95_18870.
* 3-Methylbenzyl alcohol => 3-Methylbenzaldehyde. 3-Methylbenzyl alcohol + NAD+ <=> 3-Methylbenzaldehyde + NADH + H+ (R05347, EC 1.1.1.90). Catalysed by aryl-alcohol dehydrogenase: RZ95_18870.
* 5-Carboxymethyl-2-hydroxymuconate <=> 5-Carboxy-2-oxohept-3-enedioate (R04379, EC 5.3.3.10). Catalysed by 5-carboxymethyl-2-hydroxymuconate isomerase: RZ95_03455.
* Benzyl alcohol => Benzaldehyde. Benzyl alcohol + NAD+ <=> Benzaldehyde + NADH + H+ (R01763, EC 1.1.1.90). Catalysed by aryl-alcohol dehydrogenase: RZ95_18870.
* 4-Methylcatechol => 3-Methyl-cis,cis-hexadienedioate. 4-Methylcatechol + Oxygen <=> 3-Methyl-cis,cis-hexadienedioate (R05299, EC 1.13.11.1). Catalysed by catechol 1,2-dioxygenase: RZ95_08895, RZ95_18840.
* 3-Methyl-cis,cis-hexadienedioate <=> 3-Methylmuconolactone (R09229, EC 5.5.1.1). Catalysed by muconate cycloisomerase: RZ95_08885.
* Toluate => cis-1,2-Dihydroxy-4-methylcyclohexa-3,5-diene-1-carboxylate. Toluate + Oxygen + NADPH + H+ <=> cis-1,2-Dihydroxy-4-methylcyclohexa-3,5-diene-1-carboxylate + NADP+ (R05291, EC 1.14.12.-). Catalysed by benzoate/toluate 1,2-dioxygenase subunit alpha: RZ95_08900; benzoate/toluate 1,2-dioxygenase subunit beta: RZ95_08905; benzoate/toluate 1,2-dioxygenase reductase component: RZ95_08910.
* cis-1,2-Dihydroxy-4-methylcyclohexa-3,5-diene-1-carboxylate => 4-Methylcatechol. cis-1,2-Dihydroxy-4-methylcyclohexa-3,5-diene-1-carboxylate + NADP+ <=> 4-Methylcatechol + CO2 + NADPH + H+ (R05293, EC 1.3.1.67). Catalysed by dihydroxycyclohexadiene carboxylate dehydrogenase: RZ95_08915.
* 3,4-Dihydroxybenzoate => 3-Carboxy-cis,cis-muconate. 3,4-Dihydroxybenzoate + Oxygen <=> 3-Carboxy-cis,cis-muconate (R01631, EC 1.13.11.3). Catalysed by protocatechuate 3,4-dioxygenase, alpha subunit: RZ95_12750; protocatechuate 3,4-dioxygenase, beta subunit: RZ95_12755.
* 3-Carboxy-cis,cis-muconate => 2-Carboxy-2,5-dihydro-5-oxofuran-2-acetate. 2-Carboxy-2,5-dihydro-5-oxofuran-2-acetate <=> 3-Carboxy-cis,cis-muconate (R03307, EC 5.5.1.2). Catalysed by 3-carboxy-cis,cis-muconate cycloisomerase: RZ95_12775.
* 2-Carboxy-2,5-dihydro-5-oxofuran-2-acetate => 2-Oxo-2,3-dihydrofuran-5-acetate. 2-Carboxy-2,5-dihydro-5-oxofuran-2-acetate <=> 2-Oxo-2,3-dihydrofuran-5-acetate + CO2 (R03470, EC 4.1.1.44). Catalysed by 4-carboxymuconolactone decarboxylase: RZ95_12720, RZ95_12760.
* 4-Hydroxybenzoate => 3,4-Dihydroxybenzoate. 4-Hydroxybenzoate + Oxygen + NADPH + H+ <=> 3,4-Dihydroxybenzoate + NADP+ + H2O (R01298, EC 1.14.13.2). Catalysed by p-hydroxybenzoate 3-monooxygenase: RZ95_19780.
* Benzoate => (1R,6S)-1,6-Dihydroxycyclohexa-2,4-diene-1-carboxylate. Benzoate + NADPH + H+ + Oxygen <=> (1R,6S)-1,6-Dihydroxycyclohexa-2,4-diene-1-carboxylate + NADP+ (R05622, EC 1.14.12.10). Catalysed by benzoate/toluate 1,2-dioxygenase subunit alpha: RZ95_08900; benzoate/toluate 1,2-dioxygenase subunit beta: RZ95_08905; benzoate/toluate 1,2-dioxygenase reductase component: RZ95_08910.
* 2,3-Dihydroxytoluene => 2-Hydroxy-6-keto-2,4-heptadienoate. 2,3-Dihydroxytoluene + Oxygen <=> 2-Hydroxy-6-keto-2,4-heptadienoate (R04089, EC 1.13.11.2). Catalysed by catechol 2,3-dioxygenase: RZ95_18630.
* Toluene => o-Cresol. Toluene + Oxygen + NADH + H+ <=> o-Cresol + NAD+ + H2O (R03560, EC 1.14.13.243). Catalysed by phenol/toluene 2-monooxygenase (NADH) P3/A3: RZ95_18650; phenol/toluene 2-monooxygenase (NADH) P1/A1: RZ95_18660; phenol/toluene 2-monooxygenase (NADH) P2/A2: RZ95_18655; phenol/toluene 2-monooxygenase (NADH) P4/A4: RZ95_18645; phenol/toluene 2-monooxygenase (NADH) P5/A5: RZ95_18640; phenol/toluene 2-monooxygenase (NADH) P0/A0: RZ95_18665.
* o-Cresol => 2,3-Dihydroxytoluene. o-Cresol + Oxygen + NADH + H+ <=> 2,3-Dihydroxytoluene + NAD+ + H2O (R03608, EC 1.14.13.243). Catalysed by phenol/toluene 2-monooxygenase (NADH) P3/A3: RZ95_18650; phenol/toluene 2-monooxygenase (NADH) P1/A1: RZ95_18660; phenol/toluene 2-monooxygenase (NADH) P2/A2: RZ95_18655; phenol/toluene 2-monooxygenase (NADH) P4/A4: RZ95_18645; phenol/toluene 2-monooxygenase (NADH) P5/A5: RZ95_18640; phenol/toluene 2-monooxygenase (NADH) P0/A0: RZ95_18665.
* Salicylate => Catechol. Salicylate + Oxygen + NADH + H+ <=> Catechol + CO2 + NAD+ + H2O (R00818, EC 1.14.13.1). Catalysed by salicylate hydroxylase: RZ95_18845, RZ95_19670.
* 3-Vinylcatechol => 2-Hydroxy-6-oxoocta-2,4,7-trienoate. 3-Vinylcatechol + Oxygen <=> 2-Hydroxy-6-oxoocta-2,4,7-trienoate (R05404, EC 1.13.11.2). Catalysed by catechol 2,3-dioxygenase: RZ95_18630.
* 2-Hydroxy-6-oxoocta-2,4,7-trienoate => Acrylic acid + 2-Hydroxy-2,4-pentadienoate. 2-Hydroxy-6-oxoocta-2,4,7-trienoate + H2O <=> 2-Hydroxy-2,4-pentadienoate + Acrylic acid (R05362, EC 3.7.1.9). Catalysed by 2-hydroxymuconate-semialdehyde hydrolase: RZ95_18625.
* 1-Hydroxy-2-naphthoate => Naphthalene-1,2-diol. 1-Hydroxy-2-naphthoate + NADH + H+ + Oxygen <=> Naphthalene-1,2-diol + CO2 + NAD+ + H2O (R05632, EC 1.14.13.1). Catalysed by salicylate hydroxylase: RZ95_18845, RZ95_19670.
* 3-Methylsalicylate => 2,3-Dihydroxytoluene. 3-Methylsalicylate + Oxygen + NADH + H+ <=> 2,3-Dihydroxytoluene + NAD+ + CO2 + H2O (R06915, EC 1.14.13.1). Catalysed by salicylate hydroxylase: RZ95_18845, RZ95_19670.
* 1-Hydroxymethylnaphthalene => 1-Naphthaldehyde. 1-Hydroxymethylnaphthalene + NAD+ <=> 1-Naphthaldehyde + NADH + H+ (R06917, EC 1.1.1.1). Catalysed by S-(hydroxymethyl)glutathione dehydrogenase / alcohol dehydrogenase: RZ95_09120, RZ95_13050; alcohol dehydrogenase: RZ95_07420.
* (2-Naphthyl)methanol => 2-Naphthaldehyde. (2-Naphthyl)methanol + NAD+ <=> 2-Naphthaldehyde + NADH + H+ (R06927, EC 1.1.1.1). Catalysed by S-(hydroxymethyl)glutathione dehydrogenase / alcohol dehydrogenase: RZ95_09120, RZ95_13050; alcohol dehydrogenase: RZ95_07420.
* 2-Fluorobenzoate => 6-Fluorocyclohexadiene-cis,cis-1,2-diol-1-carboxylate. 2-Fluorobenzoate + NADH + H+ + Oxygen <=> 6-Fluorocyclohexadiene-cis,cis-1,2-diol-1-carboxylate + NAD+ (R08101, EC 1.14.12.10). Catalysed by benzoate/toluate 1,2-dioxygenase subunit alpha: RZ95_08900; benzoate/toluate 1,2-dioxygenase subunit beta: RZ95_08905; benzoate/toluate 1,2-dioxygenase reductase component: RZ95_08910.
* 3-Fluorobenzoate => 5-Fluorocyclohexadiene-cis,cis-1,2-diol-1-carboxylate. 3-Fluorobenzoate + NADH + H+ + Oxygen <=> 5-Fluorocyclohexadiene-cis,cis-1,2-diol-1-carboxylate + NAD+ (R08109, EC 1.14.12.10). Catalysed by benzoate/toluate 1,2-dioxygenase subunit alpha: RZ95_08900; benzoate/toluate 1,2-dioxygenase subunit beta: RZ95_08905; benzoate/toluate 1,2-dioxygenase reductase component: RZ95_08910.
* 5-Fluorocyclohexadiene-cis,cis-1,2-diol-1-carboxylate => 4-Fluorocatechol. 5-Fluorocyclohexadiene-cis,cis-1,2-diol-1-carboxylate + NAD+ <=> 4-Fluorocatechol + NADH + CO2 + H+ (R08112, EC 1.3.1.25). Catalysed by dihydroxycyclohexadiene carboxylate dehydrogenase: RZ95_08915.
* 4-Fluorobenzoate => 4-Fluorocyclohexadiene-cis,cis-1,2-diol-1-carboxylate. 4-Fluorobenzoate + NADH + H+ + Oxygen <=> 4-Fluorocyclohexadiene-cis,cis-1,2-diol-1-carboxylate + NAD+ (R08110, EC 1.14.12.10). Catalysed by benzoate/toluate 1,2-dioxygenase subunit alpha: RZ95_08900; benzoate/toluate 1,2-dioxygenase subunit beta: RZ95_08905; benzoate/toluate 1,2-dioxygenase reductase component: RZ95_08910.
* 4-Fluorocyclohexadiene-cis,cis-1,2-diol-1-carboxylate => 4-Fluorocatechol. 4-Fluorocyclohexadiene-cis,cis-1,2-diol-1-carboxylate + NAD+ <=> 4-Fluorocatechol + NADH + CO2 + H+ (R08113, EC 1.3.1.25). Catalysed by dihydroxycyclohexadiene carboxylate dehydrogenase: RZ95_08915.

[Modules complete in this genome]
* Benzene degradation, benzene => catechol (M00548)
* Benzoate degradation, benzoate => catechol / methylbenzoate => methylcatechol (M00551)
* Catechol ortho-cleavage, catechol => 3-oxoadipate (M00568)
* Catechol meta-cleavage, catechol => acetyl-CoA / 4-methylcatechol => propanoyl-CoA (M00569)
